A KEGG organism pathway
Organism: Buchnera aphidicola W106 (Myzus persicae) (Prokaryotes > Bacteria > Enterobacteria > Buchnera)
Derived from the reference map by orthology, which does not show that the pathway is active here.

[Reaction sequence 1]
1) D-Fructose 6-phosphate => D-Glucosamine 6-phosphate. L-Glutamine + D-Fructose 6-phosphate <=> L-Glutamate + D-Glucosamine 6-phosphate (R00768, EC 2.6.1.16). Catalysed by glutamine---fructose-6-phosphate transaminase (isomerizing): glms (BUMPW106_CDS00560).
2) D-Glucosamine 6-phosphate <=> alpha-D-Glucosamine 1-phosphate. alpha-D-Glucosamine 1-phosphate <=> D-Glucosamine 6-phosphate (R02060, EC 5.4.2.10). Catalysed by phosphoglucosamine mutase: mrsa (BUMPW106_CDS00216).
3) alpha-D-Glucosamine 1-phosphate => N-Acetyl-alpha-D-glucosamine 1-phosphate. Acetyl-CoA + alpha-D-Glucosamine 1-phosphate <=> CoA + N-Acetyl-alpha-D-glucosamine 1-phosphate (R05332, EC 2.3.1.157). Catalysed by bifunctional UDP-N-acetylglucosamine pyrophosphorylase / glucosamine-1-phosphate N-acetyltransferase: glmu (BUMPW106_CDS00559).
4) N-Acetyl-alpha-D-glucosamine 1-phosphate => UDP-N-acetyl-alpha-D-glucosamine. UTP + N-Acetyl-alpha-D-glucosamine 1-phosphate <=> Diphosphate + UDP-N-acetyl-alpha-D-glucosamine (R00416, EC 2.7.7.23). Catalysed by bifunctional UDP-N-acetylglucosamine pyrophosphorylase / glucosamine-1-phosphate N-acetyltransferase: glmu.
5) UDP-N-acetyl-alpha-D-glucosamine => UDP-N-acetyl-3-(1-carboxyvinyl)-D-glucosamine. Phosphoenolpyruvate + UDP-N-acetyl-alpha-D-glucosamine <=> UDP-N-acetyl-3-(1-carboxyvinyl)-D-glucosamine + Orthophosphate (R00660, EC 2.5.1.7). Catalysed by UDP-N-acetylglucosamine 1-carboxyvinyltransferase: mura (BUMPW106_CDS00211).
6) UDP-N-acetyl-3-(1-carboxyvinyl)-D-glucosamine => UDP-N-acetylmuramate. UDP-N-acetylmuramate + NAD+ <=> UDP-N-acetyl-3-(1-carboxyvinyl)-D-glucosamine + NADH + H+ (R03191, EC 1.3.1.98). Catalysed by UDP-N-acetylmuramate dehydrogenase: murb (BUMPW106_CDS00545). Alternatively: UDP-N-acetylmuramate + NADP+ <=> UDP-N-acetyl-3-(1-carboxyvinyl)-D-glucosamine + NADPH + H+ (R03192, EC 1.3.1.98). Catalysed by UDP-N-acetylmuramate dehydrogenase: murb.

[Further reactions]
  N-Acetyl-D-glucosamine => N-Acetyl-D-glucosamine 6-phosphate. Protein N(pi)-phospho-L-histidine + N-Acetyl-D-glucosamine <=> Protein histidine + N-Acetyl-D-glucosamine 6-phosphate (R05199, EC 2.7.1.193). Catalysed by sugar PTS system EIIA component: crr (BUMPW106_CDS00527).
  N-Acetylmuramate => N-Acetylmuramic acid 6-phosphate. N-Acetylmuramate + Protein N(pi)-phospho-L-histidine <=> N-Acetylmuramic acid 6-phosphate + Protein histidine (R08559, EC 2.7.1.192). Catalysed by sugar PTS system EIIA component: crr.
  alpha-D-Glucose 6-phosphate <=> beta-D-Fructose 6-phosphate (R02740, EC 5.3.1.9). Catalysed by glucose-6-phosphate isomerase: pgi (BUMPW106_CDS00032).
  alpha-D-Glucose 6-phosphate <=> D-Fructose 6-phosphate (R13199, EC 5.3.1.9). Catalysed by glucose-6-phosphate isomerase: pgi.
  D-Glucose => alpha-D-Glucose 6-phosphate. Protein N(pi)-phospho-L-histidine + D-Glucose <=> Protein histidine + alpha-D-Glucose 6-phosphate (R02738, EC 2.7.1.199). Catalysed by sugar PTS system EIIA component: crr; glucose PTS system EIICB or EIICBA component: ptsg (BUMPW106_CDS00240).

The pathway described above: Amino sugar and nucleotide sugar metabolism - Buchnera aphidicola W106 (Myzus persicae)
KEGG pathway bapw00520
Class: Metabolism > Glycan biosynthesis and metabolism

[Modules complete in this genome]
  UDP-GlcNAc biosynthesis, prokaryotes, Fru-6P => UDP-GlcNAc (M00909)
  UDP-MurNAc biosynthesis, Fru-6P => UDP-MurNAc (M00995)
